Transport in Lactobacillus johnsonii
Subsystem of Lactobacillus johnsonii strain 117q (Tjmoutinho/Lactobacillus), a genome-scale metabolic model of Lactobacillus johnsonii. It holds 93 reactions and 68 genes.
The model file names no subsystems; reactions are grouped by the subsystem or pathway that their identifiers have in BiGG, VMH, KEGG or MetaCyc, so a group may be only a fragment of its pathway.

- 2 H+ [cytosol] + H2 [cytosol] + Ubiquinone-8 [cytosol] → 2 H+ [extracellular] + Ubiquinol-8 [cytosol]. hydrogenase (ubiquinone-8: 2 protons) (EC 1.18.99.1), encoded by 33959_._331_._peg_._1880.
- H2O [cytosol] + ATP [cytosol] + L-methionine R-oxide [extracellular] → ADP [cytosol] + Phosphate [cytosol] + H+ [cytosol] + L-methionine R-oxide [cytosol]. L-methionine R-oxide transport via ABC system, encoded by 33959_._331_._peg_._821 and 33959_._331_._peg_._823.
- H2O [cytosol] + ATP [cytosol] + Pb [cytosol] → ADP [cytosol] + Phosphate [cytosol] + H+ [cytosol] + Pb [extracellular]. Lead (Pb+2) ABC transporter, encoded by 33959_._331_._peg_._1845.
- Glycine [extracellular] + H+ [extracellular] ⇌ Glycine [cytosol] + H+ [cytosol]. glycine transport in/out via proton symport (EC 2.A.3.1.-), encoded by 33959_._331_._peg_._1702 or 33959_._331_._peg_._735.
- H2O [cytosol] + ATP [cytosol] + L-alanylglycine [extracellular] → ADP [cytosol] + Phosphate [cytosol] + H+ [cytosol] + L-alanylglycine [cytosol]. oligopeptide-transporting ATPase (EC 3.6.3.23, 3.A.1.5.-), encoded by 33959_._331_._peg_._1490 or 33959_._331_._peg_._1488 or 33959_._331_._peg_._1491 or (33959_._331_._peg_._1486 or 33959_._331_._peg_._1487 or 33959_._331_._peg_._1537 or 33959_._331_._peg_._314).
- H2O [cytosol] + ATP [cytosol] + ala-L-Thr-L [extracellular] → ADP [cytosol] + Phosphate [cytosol] + H+ [cytosol] + ala-L-Thr-L [cytosol]. Dipeptide transport via ABC system (ala-thr) (EC 3.A.1.5.-), encoded by 33959_._331_._peg_._1490 or 33959_._331_._peg_._1488 or 33959_._331_._peg_._1491 or (33959_._331_._peg_._1486 or 33959_._331_._peg_._1487 or 33959_._331_._peg_._1537 or 33959_._331_._peg_._314).
- H2O [cytosol] + ATP [cytosol] + ala-L-glu-L [extracellular] → ADP [cytosol] + Phosphate [cytosol] + H+ [cytosol] + ala-L-glu-L [cytosol]. Dipeptide transport via ABC system (ala-glu) (EC 3.A.1.5.-), encoded by 33959_._331_._peg_._1490 or 33959_._331_._peg_._1488 or 33959_._331_._peg_._1491 or (33959_._331_._peg_._1486 or 33959_._331_._peg_._1487 or 33959_._331_._peg_._1537 or 33959_._331_._peg_._314).
- Phosphoenolpyruvate [cytosol] + Salicin [extracellular] ⇌ Pyruvate [cytosol] + Salicin-6P [cytosol]. salicin transport via PEP:Pyr PTS, encoded by (33959_._331_._peg_._1301 or 33959_._331_._peg_._312) and (33959_._331_._peg_._1301 or 33959_._331_._peg_._312) and (33959_._331_._peg_._1301 or 33959_._331_._peg_._312) and 33959_._331_._peg_._575.
- Phosphoenolpyruvate [cytosol] + GLUM [extracellular] ⇌ Pyruvate [cytosol] + D-Glucosamine phosphate [cytosol]. D-glucosamine transport via PEP:Pyr PTS, encoded by 33959_._331_._peg_._575.
- Phosphoenolpyruvate [cytosol] + D-Fructose [extracellular] ⇌ Pyruvate [cytosol] + D-fructose-1-phosphate [cytosol]. D-fructose transport via PEP:Pyr PTS, encoded by 33959_._331_._peg_._1330 and 33959_._331_._peg_._1330 and 33959_._331_._peg_._1330 and 33959_._331_._peg_._575.
- Phosphoenolpyruvate [cytosol] + D-Mannitol [extracellular] ⇌ Pyruvate [cytosol] + D-mannitol-1-phosphate [cytosol]. mannitol transport via PEP:Pyr PTS, encoded by 33959_._331_._peg_._575.
- Phosphoenolpyruvate [cytosol] + Maltose [extracellular] ⇌ Pyruvate [cytosol] + maltose-6-phosphate [cytosol]. maltose transport via PEP:Pyr PTS, encoded by 33959_._331_._peg_._575.
- Phosphoenolpyruvate [cytosol] + Sucrose [extracellular] ⇌ Pyruvate [cytosol] + 6-Phosphosucrose [cytosol]. sucrose transport via PEP:Pyr PTS, encoded by 33959_._331_._peg_._1276 and 33959_._331_._peg_._1276 and 33959_._331_._peg_._575.
- Phosphoenolpyruvate [cytosol] + Dulcose [extracellular] ⇌ Pyruvate [cytosol] + Galactitol 1-phosphate [cytosol]. Galactitol transport via PEP:Pyr PTS, encoded by 33959_._331_._peg_._1866 and 33959_._331_._peg_._575.
- Phosphoenolpyruvate [cytosol] + N-Acetyl-D-glucosamine [extracellular] ⇌ Pyruvate [cytosol] + N-Acetyl-D-glucosamine 6-phosphate [cytosol]. N-Acetyl-D-glucosamine transport via PEP:Pyr PTS, encoded by 33959_._331_._peg_._575.
- Phosphoenolpyruvate [cytosol] + Ursin [extracellular] ⇌ Pyruvate [cytosol] + Arbutin-6P [cytosol]. arbutin transport via PEP:Pyr PTS, encoded by (33959_._331_._peg_._1301 or 33959_._331_._peg_._312) and (33959_._331_._peg_._1301 or 33959_._331_._peg_._312) and (33959_._331_._peg_._1301 or 33959_._331_._peg_._312) and 33959_._331_._peg_._575.
- Phosphoenolpyruvate [cytosol] + Sorbitol [extracellular] ⇌ Pyruvate [cytosol] + Sorbitol 6-phosphate [cytosol]. D-sorbitol transport via PEP:Pyr PTS, encoded by 33959_._331_._peg_._575.
- Phosphoenolpyruvate [cytosol] + D-Mannose [extracellular] ⇌ Pyruvate [cytosol] + D-mannose-6-phosphate [cytosol]. D-mannose transport via PEP:Pyr PTS, encoded by 33959_._331_._peg_._1262 or (33959_._331_._peg_._1260 and 33959_._331_._peg_._1260 and 33959_._331_._peg_._1261 and 33959_._331_._peg_._575).
- D-Glucose [extracellular] + Phosphoenolpyruvate [cytosol] ⇌ Pyruvate [cytosol] + D-glucose-6-phosphate [cytosol]. D-glucose transport via PEP:Pyr PTS, encoded by 33959_._331_._peg_._575.
- Phosphoenolpyruvate [cytosol] + TRHL [extracellular] ⇌ Pyruvate [cytosol] + Trehalose 6-phosphate [cytosol]. trehalose transport via PEP:Pyr PTS, encoded by 33959_._331_._peg_._575.
- Phosphoenolpyruvate [cytosol] + CELB [extracellular] ⇌ Pyruvate [cytosol] + cellobiose 6-phoshate [cytosol]. cellobiose transport via PEP:Pyr PTS, encoded by ((33959_._331_._peg_._101 or 33959_._331_._peg_._1068 or 33959_._331_._peg_._1258 or 33959_._331_._peg_._1289 or 33959_._331_._peg_._1373 or 33959_._331_._peg_._1576 or 33959_._331_._peg_._92 or 33959_._331_._peg_._93) and (33959_._331_._peg_._1067 or 33959_._331_._peg_._96)) or (33959_._331_._peg_._1069 or 33959_._331_._peg_._194 or 33959_._331_._peg_._94).
- H2O [cytosol] + ATP [cytosol] + Cd2+ [cytosol] → ADP [cytosol] + Phosphate [cytosol] + H+ [cytosol] + Cd2+ [extracellular]. Cadmium-translocating P-type ATPase (EC 3.6.3.3, 3.6.3.46, 3.A.3.-.-), encoded by 33959_._331_._peg_._1845.
- H2O [cytosol] + ATP [cytosol] + Glycerol-3-phosphate [extracellular] → ADP [cytosol] + Phosphate [cytosol] + H+ [cytosol] + Glycerol-3-phosphate [cytosol]. ATP phosphohydrolase (glycerol-3-phosphate-importing) (EC 3.6.3.20, 7.6.2.j), encoded by 33959_._331_._peg_._343.
- H2O [cytosol] → H2O [extracellular]. H2Ot5, no gene assigned.
- H2O [cytosol] + ATP [cytosol] + Cys-Gly [extracellular] → ADP [cytosol] + Phosphate [cytosol] + H+ [cytosol] + Cys-Gly [cytosol]. oligopeptide-transporting ATPase (EC 3.6.3.23, 3.A.1.5.-), encoded by 33959_._331_._peg_._1490 or 33959_._331_._peg_._1488 or 33959_._331_._peg_._1491 or (33959_._331_._peg_._1486 or 33959_._331_._peg_._1487 or 33959_._331_._peg_._1537 or 33959_._331_._peg_._314).
- L-Arginine [extracellular] + Ornithine [cytosol] ⇌ L-Arginine [cytosol] + Ornithine [extracellular]. arginine/ornithine antiporter, encoded by 33959_._331_._peg_._1595 or 33959_._331_._peg_._30.
- H2O [cytosol] + ATP [cytosol] + Gly-Met [extracellular] → ADP [cytosol] + Phosphate [cytosol] + H+ [cytosol] + Gly-Met [cytosol]. oligopeptide-transporting ATPase (EC 3.6.3.23, 3.A.1.5.-), encoded by 33959_._331_._peg_._1490 or 33959_._331_._peg_._1488 or 33959_._331_._peg_._1491 or (33959_._331_._peg_._1486 or 33959_._331_._peg_._1487 or 33959_._331_._peg_._1537 or 33959_._331_._peg_._314).
- H2O [cytosol] + ATP [cytosol] + Phosphate [extracellular] ⇌ ADP [cytosol] + 2 Phosphate [cytosol] + H+ [cytosol]. phosphate-transporting ATPase (EC 3.6.3.27, 3.A.1.7.-, 7.3.2.1), encoded by (33959_._331_._peg_._468 or 33959_._331_._peg_._469) and 33959_._331_._peg_._465 and 33959_._331_._peg_._466 and 33959_._331_._peg_._467.
- H2O [cytosol] + ATP [cytosol] + L-Methionine [extracellular] → ADP [cytosol] + Phosphate [cytosol] + L-Methionine [cytosol] + H+ [cytosol]. nonpolar-amino-acid-transporting ATPase (EC 3.6.3.22), encoded by 33959_._331_._peg_._821 and 33959_._331_._peg_._823.
- 0.5 O2 [cytosol] + 2.5 H+ [cytosol] + Ubiquinol-8 [cytosol] → H2O [cytosol] + 2.5 H+ [extracellular] + Ubiquinone-8 [cytosol]. cytochrome oxidase bo3 (ubiquinol-8: 2.5 protons), encoded by 33959_._331_._peg_._1879 and 33959_._331_._peg_._1880.
- H2O [cytosol] + ATP [cytosol] + Zn2+ [extracellular] → ADP [cytosol] + Phosphate [cytosol] + Zn2+ [cytosol] + H+ [cytosol]. zinc transport via ABC system (EC 3.A.1.15.-, 7.2.2.s), encoded by 33959_._331_._peg_._1336.
- H2O [cytosol] + ATP [cytosol] + ala-L-asp-L [extracellular] → ADP [cytosol] + Phosphate [cytosol] + H+ [cytosol] + ala-L-asp-L [cytosol]. oligopeptide-transporting ATPase (EC 3.6.3.23, 3.A.1.5.-), encoded by 33959_._331_._peg_._1490 or 33959_._331_._peg_._1488 or 33959_._331_._peg_._1491 or (33959_._331_._peg_._1486 or 33959_._331_._peg_._1487 or 33959_._331_._peg_._1537 or 33959_._331_._peg_._314).
- H2O [cytosol] + ATP [cytosol] + Gly-Phe [extracellular] → ADP [cytosol] + Phosphate [cytosol] + H+ [cytosol] + Gly-Phe [cytosol]. Gly-Phe ABC transporters (EC 3.A.1.5.-), encoded by 33959_._331_._peg_._1490 or 33959_._331_._peg_._1488 or 33959_._331_._peg_._1491 or (33959_._331_._peg_._1486 or 33959_._331_._peg_._1487 or 33959_._331_._peg_._1537 or 33959_._331_._peg_._314).
- H+ [extracellular] + D-Serine [extracellular] ⇌ H+ [cytosol] + D-Serine [cytosol]. D-serine transport via proton symport (EC 2.A.3.1.-), encoded by 33959_._331_._peg_._1702 or 33959_._331_._peg_._735.
- L-Glutamate [extracellular] + GABA [cytosol] ⇌ L-Glutamate [cytosol] + GABA [extracellular]. 4-aminobutyrate/glutamate antiport, encoded by 33959_._331_._peg_._1643.
- L-Serine [extracellular] + H+ [extracellular] ⇌ L-Serine [cytosol] + H+ [cytosol]. SERt2 (EC 2.A.42.-.-), encoded by 33959_._331_._peg_._1702 or 33959_._331_._peg_._735.
- H2O [cytosol] + ATP [cytosol] + D-Methionine [extracellular] → ADP [cytosol] + Phosphate [cytosol] + H+ [cytosol] + D-Methionine [cytosol]. D-methionine transport via ABC system (EC 7.4.2.j), encoded by 33959_._331_._peg_._821 and 33959_._331_._peg_._823.
- H2O [cytosol] + ATP [cytosol] + Butyro-betaine [extracellular] → ADP [cytosol] + Phosphate [cytosol] + H+ [cytosol] + Butyro-betaine [cytosol]. Butyro-betaine ABC transport, encoded by 33959_._331_._peg_._1567 and 33959_._331_._peg_._1567 and 33959_._331_._peg_._1568.
- H2O [cytosol] + ATP [cytosol] + Gly-Cys [extracellular] → ADP [cytosol] + Phosphate [cytosol] + H+ [cytosol] + Gly-Cys [cytosol]. Gly-Cys ABC transporters (EC 3.A.1.5.-), encoded by 33959_._331_._peg_._1490 or 33959_._331_._peg_._1488 or 33959_._331_._peg_._1491 or (33959_._331_._peg_._1486 or 33959_._331_._peg_._1487 or 33959_._331_._peg_._1537 or 33959_._331_._peg_._314).
- H+ [extracellular] + XAN [extracellular] ⇌ H+ [cytosol] + XAN [cytosol]. Xanthine ion-coupled transport (EC 2.A.40.-.-), encoded by 33959_._331_._peg_._1219.
- NADH [cytosol] + 4.5 H+ [cytosol] + Ubiquinone-8 [cytosol] ⇌ NAD [cytosol] + 3.5 H+ [extracellular] + Ubiquinol-8 [cytosol]. NADH dehydrogenase (ubiquinone-8 & 3.5 protons) (EC 1.6.5.3), encoded by 33959_._331_._peg_._1091 or 33959_._331_._peg_._1249 or 33959_._331_._peg_._1381 or 33959_._331_._peg_._1600 or 33959_._331_._peg_._1709 or 33959_._331_._peg_._1712 or 33959_._331_._peg_._698 or 33959_._331_._peg_._724.
- H2O [cytosol] + ATP [cytosol] + Gly-Gln [extracellular] → ADP [cytosol] + Phosphate [cytosol] + H+ [cytosol] + Gly-Gln [cytosol]. oligopeptide-transporting ATPase (EC 3.6.3.23, 3.A.1.5.-), encoded by 33959_._331_._peg_._1490 or 33959_._331_._peg_._1488 or 33959_._331_._peg_._1491 or (33959_._331_._peg_._1486 or 33959_._331_._peg_._1487 or 33959_._331_._peg_._1537 or 33959_._331_._peg_._314).
- H+ [extracellular] + Riboflavin [extracellular] ⇌ H+ [cytosol] + Riboflavin [cytosol]. riboflavin transport in via proton symport, encoded by 33959_._331_._peg_._1027.
- H+ [extracellular] + D-Alanine [extracellular] ⇌ H+ [cytosol] + D-Alanine [cytosol]. D-alanine transport via proton symport (EC 2.A.3.1.-), encoded by (33959_._331_._peg_._1702 or 33959_._331_._peg_._735) or (33959_._331_._peg_._1702 or 33959_._331_._peg_._735).
- H2O [cytosol] + ATP [cytosol] + BET [extracellular] → ADP [cytosol] + Phosphate [cytosol] + H+ [cytosol] + BET [cytosol]. Glycine betaine transport via ABC system (EC 3.A.1.12.-), encoded by (33959_._331_._peg_._1567 and 33959_._331_._peg_._1567 and 33959_._331_._peg_._1568) or 33959_._331_._peg_._1568.
- H2O [cytosol] + ATP [cytosol] + Gly-Tyr [extracellular] → ADP [cytosol] + Phosphate [cytosol] + H+ [cytosol] + Gly-Tyr [cytosol]. Gly-Try ABC transporters (EC 3.A.1.5.-), encoded by 33959_._331_._peg_._1490 or 33959_._331_._peg_._1488 or 33959_._331_._peg_._1491 or (33959_._331_._peg_._1486 or 33959_._331_._peg_._1487 or 33959_._331_._peg_._1537 or 33959_._331_._peg_._314).
- H2O [cytosol] + ATP [cytosol] + fe3 [extracellular] → ADP [cytosol] + Phosphate [cytosol] + H+ [cytosol] + fe3 [cytosol]. ATP phosphohydrolase (ferric-ion-transporting) (EC 3.6.3.30, 7.2.2.e), no gene assigned.
- H+ [cytosol] + Na+ [extracellular] ⇌ H+ [extracellular] + Na+ [cytosol]. Proton sodium antiport, encoded by 33959_._331_._peg_._1896 or 33959_._331_._peg_._1896.
- Mn2+ [extracellular] + H+ [extracellular] → Mn2+ [cytosol] + H+ [cytosol]. manganese transport in via proton symport (EC 2.A.55.-.-), encoded by 33959_._331_._peg_._738.
- Co2+ [cytosol] ⇌ Co2+ [extracellular]. cobalt transport in/out via permease (no H+), encoded by 33959_._331_._peg_._1817.
- H2O [cytosol] + ATP [cytosol] + ARSENOBETAINE [extracellular] → ADP [cytosol] + Phosphate [cytosol] + H+ [cytosol] + ARSENOBETAINE [cytosol]. arsenobetaine transport in via ABC system, encoded by 33959_._331_._peg_._1567 and 33959_._331_._peg_._1567 and 33959_._331_._peg_._1568.
- H2O [cytosol] + ATP [cytosol] + L-Methionine S-oxide [extracellular] → ADP [cytosol] + Phosphate [cytosol] + H+ [cytosol] + L-Methionine S-oxide [cytosol]. L-methionine S-oxide transport via ABC system, encoded by 33959_._331_._peg_._821 and 33959_._331_._peg_._823.
- H2O [cytosol] + ATP [cytosol] + Hg2+ [cytosol] → ADP [cytosol] + Phosphate [cytosol] + H+ [cytosol] + Hg2+ [extracellular]. Mercury (Hg+2) ABC transporter, encoded by 33959_._331_._peg_._1845.
- H2O [cytosol] + ATP [cytosol] + Ala-Leu [extracellular] → ADP [cytosol] + Phosphate [cytosol] + H+ [cytosol] + Ala-Leu [cytosol]. oligopeptide-transporting ATPase (EC 3.6.3.23, 3.A.1.5.-), encoded by 33959_._331_._peg_._1490 or 33959_._331_._peg_._1488 or 33959_._331_._peg_._1491 or (33959_._331_._peg_._1486 or 33959_._331_._peg_._1487 or 33959_._331_._peg_._1537 or 33959_._331_._peg_._314).
- H2O [cytosol] + ATP [cytosol] + gly-asp-L [extracellular] → ADP [cytosol] + Phosphate [cytosol] + H+ [cytosol] + gly-asp-L [cytosol]. oligopeptide-transporting ATPase (EC 3.6.3.23), encoded by 33959_._331_._peg_._1490 or 33959_._331_._peg_._1488 or 33959_._331_._peg_._1491 or (33959_._331_._peg_._1486 or 33959_._331_._peg_._1487 or 33959_._331_._peg_._1537 or 33959_._331_._peg_._314).
- 0.5 O2 [cytosol] + 2 H+ [cytosol] + Menaquinol 8 [cytosol] → H2O [cytosol] + 2 H+ [extracellular] + Menaquinone 8 [cytosol]. cytochrome oxidase bd (menaquinol-8: 2 protons), encoded by 33959_._331_._peg_._1880 or 33959_._331_._peg_._1879.
- H2O [cytosol] + ATP [cytosol] + D-Ribose [extracellular] → ADP [cytosol] + Phosphate [cytosol] + H+ [cytosol] + D-Ribose [cytosol]. monosaccharide-transporting ATPase (EC 3.6.3.17), encoded by 33959_._331_._peg_._1445.
- H+ [extracellular] + HYXN [extracellular] ⇌ H+ [cytosol] + HYXN [cytosol]. Hypoxanthine ion-coupled transport, encoded by 33959_._331_._peg_._1853 or 33959_._331_._peg_._1854 or 33959_._331_._peg_._1856.
- H2O [cytosol] + ATP [cytosol] + crotonobetaine [extracellular] → ADP [cytosol] + Phosphate [cytosol] + H+ [cytosol] + crotonobetaine [cytosol]. Crotono-betaine ABC transport, encoded by 33959_._331_._peg_._1567 and 33959_._331_._peg_._1567 and 33959_._331_._peg_._1568.
- H2O [cytosol] + ATP [cytosol] + gly-pro-L [extracellular] → ADP [cytosol] + Phosphate [cytosol] + H+ [cytosol] + gly-pro-L [cytosol]. Dipeptide transport via ABC system (gly-pro-L) (EC 3.A.1.5.-), encoded by 33959_._331_._peg_._1490 or 33959_._331_._peg_._1488 or 33959_._331_._peg_._1491 or (33959_._331_._peg_._1486 or 33959_._331_._peg_._1487 or 33959_._331_._peg_._1537 or 33959_._331_._peg_._314).
- H2O [cytosol] + ATP [cytosol] + Gly-Leu [extracellular] → ADP [cytosol] + Phosphate [cytosol] + H+ [cytosol] + Gly-Leu [cytosol]. Gly-Leu ABC transporters (EC 3.A.1.5.-), encoded by 33959_._331_._peg_._1490 or 33959_._331_._peg_._1488 or 33959_._331_._peg_._1491 or (33959_._331_._peg_._1486 or 33959_._331_._peg_._1487 or 33959_._331_._peg_._1537 or 33959_._331_._peg_._314).
- O2 [extracellular] ⇌ O2 [cytosol]. O2 transport via diffusion, no gene assigned.
- H2O [cytosol] + ATP [cytosol] + gly-glu-L [extracellular] → ADP [cytosol] + Phosphate [cytosol] + H+ [cytosol] + gly-glu-L [cytosol]. Dipeptide transport via ABC system (gly-glu), encoded by 33959_._331_._peg_._1490 or 33959_._331_._peg_._1488 or 33959_._331_._peg_._1491 or (33959_._331_._peg_._1486 or 33959_._331_._peg_._1487 or 33959_._331_._peg_._1537 or 33959_._331_._peg_._314).
- H2O [cytosol] + ATP [cytosol] + Ala-Gln [extracellular] → ADP [cytosol] + Phosphate [cytosol] + H+ [cytosol] + Ala-Gln [cytosol]. oligopeptide-transporting ATPase (EC 3.6.3.23, 3.A.1.5.-), encoded by 33959_._331_._peg_._1490 or 33959_._331_._peg_._1488 or 33959_._331_._peg_._1491 or (33959_._331_._peg_._1486 or 33959_._331_._peg_._1487 or 33959_._331_._peg_._1537 or 33959_._331_._peg_._314).
- H+ [extracellular] + Uracil [extracellular] ⇌ H+ [cytosol] + Uracil [cytosol]. Uracil permease (EC 2.A.40.-.-), encoded by 33959_._331_._peg_._51.
- H2O [cytosol] + ATP [cytosol] + met-L-ala-L [extracellular] → ADP [cytosol] + Phosphate [cytosol] + H+ [cytosol] + met-L-ala-L [cytosol]. Dipeptide transport via ABC system (met-ala) (EC 3.A.1.5.-), encoded by 33959_._331_._peg_._1490 or 33959_._331_._peg_._1488 or 33959_._331_._peg_._1491 or (33959_._331_._peg_._1486 or 33959_._331_._peg_._1487 or 33959_._331_._peg_._1537 or 33959_._331_._peg_._314).
- H2O [cytosol] + ATP [cytosol] + gly-asn-L [extracellular] → ADP [cytosol] + Phosphate [cytosol] + H+ [cytosol] + gly-asn-L [cytosol]. Dipeptide transport via ABC system (gly-asn) (EC 3.A.1.5.-), encoded by 33959_._331_._peg_._1490 or 33959_._331_._peg_._1488 or 33959_._331_._peg_._1491 or (33959_._331_._peg_._1486 or 33959_._331_._peg_._1487 or 33959_._331_._peg_._1537 or 33959_._331_._peg_._314).
- K+ [extracellular] ⇌ K+ [cytosol]. Potassium uptake (EC 1.A.1.-.-), encoded by 33959_._331_._peg_._671.
- H2O [cytosol] + ATP [cytosol] + Ala-His [extracellular] → ADP [cytosol] + Phosphate [cytosol] + H+ [cytosol] + Ala-His [cytosol]. oligopeptide-transporting ATPase (EC 3.6.3.23, 3.A.1.5.-), encoded by 33959_._331_._peg_._1490 or 33959_._331_._peg_._1488 or 33959_._331_._peg_._1491 or (33959_._331_._peg_._1486 or 33959_._331_._peg_._1487 or 33959_._331_._peg_._1537 or 33959_._331_._peg_._314).
- H2O [cytosol] + ATP [cytosol] + Thiamin [extracellular] → ADP [cytosol] + Phosphate [cytosol] + H+ [cytosol] + Thiamin [cytosol]. thiamine transport via ABC system (EC 7.6.2.p), encoded by 33959_._331_._peg_._1666.
- CO2 [extracellular] ⇌ CO2 [cytosol]. CO2 transporter via diffusion, no gene assigned.
- H+ [extracellular] + Folate [extracellular] → H+ [cytosol] + Folate [cytosol]. folate transport via proton simport, no gene assigned.
- Sulfate [extracellular] + H+ [extracellular] → Sulfate [cytosol] + H+ [cytosol]. sulfate transport in via proton symport (EC 2.A.53.-.-), no gene assigned.
- Ca2+ [extracellular] + H+ [cytosol] → Ca2+ [cytosol] + H+ [extracellular]. calcium transport in/out via proton antiporter (EC 2.A.19.-.-), no gene assigned.
- Menaquinone 7 [extracellular] → Menaquinone 7 [cytosol]. Menaquinone transport, no gene assigned.
- H2O [cytosol] + ATP [cytosol] + Spermidine [extracellular] → ADP [cytosol] + Phosphate [cytosol] + H+ [cytosol] + Spermidine [cytosol]. spermidine transport via ABC system (EC 3.6.3.31), no gene assigned.
- Nicotinamide ribonucleotide [extracellular] → Nicotinamide ribonucleotide [cytosol]. NMN permease, no gene assigned.
- Cl- [extracellular] → Cl- [cytosol]. chlorideion transport out via diffusion, no gene assigned.
- L-Tryptophan [extracellular] + H+ [extracellular] → L-Tryptophan [cytosol] + H+ [cytosol]. L-tryptophan transport in via proton symport (EC 2.A.3.1.-), no gene assigned.
- H2O [cytosol] + ATP [cytosol] + L-Lysine [extracellular] → ADP [cytosol] + Phosphate [cytosol] + L-Lysine [cytosol] + H+ [cytosol]. ATP phosphohydrolase (polar-amino-acid-importing) (EC 3.6.3.21), no gene assigned.
- H2O [cytosol] + ATP [cytosol] + Heme [extracellular] → ADP [cytosol] + Phosphate [cytosol] + Heme [cytosol] + H+ [cytosol]. Heme transport via ABC system, no gene assigned.
- H2O [cytosol] + ATP [cytosol] + Putrescine [extracellular] → ADP [cytosol] + Phosphate [cytosol] + H+ [cytosol] + Putrescine [cytosol]. putrescine transport via ABC system (EC 3.6.3.31), no gene assigned.
- H2O [cytosol] + ATP [cytosol] + meso-2,6-Diaminopimelate [extracellular] → ADP [cytosol] + Phosphate [cytosol] + H+ [cytosol] + meso-2,6-Diaminopimelate [cytosol]. M-diaminopimelic acid ABC transport (EC 7.4.2.-), no gene assigned.
- NAD [cytosol] + 2.8 H+ [extracellular] + 2-Demethylmenaquinol 8 [cytosol] → NADH [cytosol] + 3.8 H+ [cytosol] + 2-Demethylmenaquinone 8 [cytosol]. NADH dehydrogenase (demethylmenaquinone-8 & 2.8 protons) (EC 1.6.5.3), no gene assigned.
- H+ [extracellular] + ocdca [extracellular] → H+ [cytosol] + ocdca [cytosol]. Octadecanoate transport via proton symport, no gene assigned.
- H2O [cytosol] + ATP [cytosol] + L-Arginine [extracellular] → ADP [cytosol] + Phosphate [cytosol] + L-Arginine [cytosol] + H+ [cytosol]. ATP phosphohydrolase (polar-amino-acid-importing) (EC 3.6.3.21, 3.A.1.3.-), no gene assigned.
- H2O [cytosol] + ATP [cytosol] + L-Isoleucine [extracellular] → ADP [cytosol] + Phosphate [cytosol] + H+ [cytosol] + L-Isoleucine [cytosol]. nonpolar-amino-acid-transporting ATPase (EC 3.6.3.22), no gene assigned.
- PAN [extracellular] + Na+ [extracellular] → PAN [cytosol] + Na+ [cytosol]. Pantothenate sodium symporter, no gene assigned.
- H2O [cytosol] + ATP [cytosol] + L-Valine [extracellular] → ADP [cytosol] + Phosphate [cytosol] + H+ [cytosol] + L-Valine [cytosol]. nonpolar-amino-acid-transporting ATPase (EC 3.6.3.22), no gene assigned.
- H2O [cytosol] + ATP [cytosol] + Cu2+ [extracellular] → ADP [cytosol] + Phosphate [cytosol] + Cu2+ [cytosol] + H+ [cytosol]. Copper transport via ABC system, encoded by 33959_._331_._peg_._1845.
- H2O [cytosol] + ATP [cytosol] + Cu2+ [cytosol] → ADP [cytosol] + Phosphate [cytosol] + Cu2+ [extracellular] + H+ [cytosol]. Copper-transporting ATPase (EC 3.6.3.-, 3.6.3.4, 3.A.3.-.-), encoded by 33959_._331_._peg_._1845.
- H2O [cytosol] + ATP [cytosol] + Mg [extracellular] → ADP [cytosol] + Phosphate [cytosol] + H+ [cytosol] + Mg [cytosol]. Mg2+-importing ATPase (EC 3.6.3.2, 7.2.2.m), no gene assigned.
- Mg [cytosol] ⇌ Mg [extracellular]. magnesium transport in/out via permease (no H+) (EC 1.A.35.-.-), encoded by 33959_._331_._peg_._1817.